One subsystem of AGORA 1.03 Microbacterium gubbeenense DSM 15944, a genome-scale metabolic model of Microbacterium gubbeenense DSM 15944: 51 reactions and 32 genes.

1. deoxycytidine kinase
   ATP + Deoxycytidine <=> ADP + dCMP + proton  (cytosol)

2. Cytidylate Kinase (dCMP), EC 2.7.4.13, 2.7.4.14, 2.7.4.25
   ATP + dCMP <=> ADP + dCDP  (cytosol)
   Genes: g.207197.CDS.2729

3. Nucleoside-Diphosphate Kinase (ATP:dCDP), EC 2.7.4.6
   ATP + dCDP <=> ADP + dCTP  (cytosol)
   Genes: g.207197.CDS.2787

4. Adenylate Kinase, EC 2.7.4.3
   AMP + ATP <=> 2 ADP  (cytosol)
   Genes: g.207197.CDS.1232

5. Adenylate Cyclase, EC 4.6.1.1
   ATP => 3,5-cyclic AMP(1-) + Diphosphate  (cytosol)
   Genes: g.207197.CDS.2290 or g.207197.CDS.2290

6. 3, 5-Cyclic-Nucleotide Phosphodiesterase, EC 3.1.4.17, 3.1.4.53
   3,5-cyclic AMP(1-) + Water => AMP + proton  (cytosol)
   Genes: g.207197.CDS.198

7. ADPribose Diphosphatase, EC 3.6.1.13
   ADPribose + Water => AMP + 2 proton + alpha-D-Ribose 5-phosphate  (cytosol)
   Genes: g.207197.CDS.2094 or g.207197.CDS.2501 or g.207197.CDS.1851

8. Adenylosuccinate Synthase, EC 6.3.4.4
   L-aspartate(1-) + GTP + IMP => N6-(1,2-Dicarboxyethyl)-AMP + GDP + 2 proton + hydrogenphosphate  (cytosol)
   Genes: g.207197.CDS.270

9. 3, 5-Bisphosphate Nucleotidase, EC 3.1.3.7, 3.1.3.97
   Water + adenosine 3,5-bismonophosphate(4-) => AMP + hydrogenphosphate  (cytosol)
   Genes: unknown gene

10. Cytidylate Kinase (CMP), EC 2.7.4.14, 2.7.4.25
   ATP + CMP <=> ADP + CDP  (cytosol)
   Genes: g.207197.CDS.2729

11. Nucleoside-Diphosphate Kinase (ATP:CDP), EC 2.7.4.6
   ATP + CDP <=> ADP + CTP  (cytosol)
   Genes: g.207197.CDS.2787

12. Ribonucleoside-Diphosphate Reductase (CDP), EC 1.17.4.1
   CDP + Reduced thioredoxin => dCDP + Water + Oxidized thioredoxin  (cytosol)
   Genes: (g.207197.CDS.2754 or g.207197.CDS.2642) and (g.207197.CDS.2579 or g.207197.CDS.2758) and (g.207197.CDS.2669 or g.207197.CDS.2481)

13. Deoxyuridine Kinase (ATP:Deoxyuridine), EC 2.7.1.145, 2.7.1.21
   ATP + Deoxyuridine => ADP + dUMP + proton  (cytosol)
   Genes: g.207197.CDS.916

14. Thymidylate Synthase, EC 2.1.1.45
   dUMP + 5,10-Methylenetetrahydrofolate => 7,8-Dihydrofolate + dTMP  (cytosol)
   Genes: g.207197.CDS.830

15. DTMP Kinase, EC 2.7.4.12, 2.7.4.13, 2.7.4.9
   ATP + dTMP => ADP + dTDP  (cytosol)
   Genes: g.207197.CDS.31

16. Nucleoside-Diphosphate Kinase (ATP:dTDP), EC 2.7.4.6
   ATP + dTDP <=> ADP + dTTP  (cytosol)
   Genes: g.207197.CDS.2787

17. ATP:dUMP Phosphotransferase
   ATP + dUMP <=> ADP + dUDP  (cytosol)
   Genes: g.207197.CDS.1022 or g.207197.CDS.5

18. Nucleoside-Diphosphate Kinase (ATP:dUDP), EC 2.7.4.6
   ATP + dUDP <=> ADP + dUTP  (cytosol)
   Genes: g.207197.CDS.2787

19. Deoxyuridine Phosphorylase, EC 2.4.2.1, 2.4.2.2, 2.4.2.3
   Deoxyuridine + hydrogenphosphate <=> 2-Deoxy-D-ribose 1-phosphate + uracil  (cytosol)
   Genes: g.207197.CDS.1171

20. IMP Dehydrogenase, EC 1.1.1.205
   Water + IMP + Nicotinamide adenine dinucleotide => proton + Nicotinamide adenine dinucleotide - reduced + Xanthosine 5-phosphate  (cytosol)
   Genes: g.207197.CDS.55 or g.207197.CDS.190

21. GMP Synthase, EC 6.3.5.2
   ATP + L-glutamine + Water + Xanthosine 5-phosphate => AMP + L-glutamate(1-) + GMP + 2 proton + Diphosphate  (cytosol)
   Genes: g.207197.CDS.339

22. Guanylate Kinase (GMP:ATP), EC 2.7.4.8
   ATP + GMP <=> ADP + GDP  (cytosol)
   Genes: g.207197.CDS.5 or g.207197.CDS.5

23. guanylate kinase (GMPdATP), EC 2.7.4.8
   dATP + GMP <=> dADP + GDP  (cytosol)
   Genes: g.207197.CDS.5

24. Nucleoside-Diphosphate Kinase (ATP:dADP), EC 2.7.4.6
   ATP + dADP <=> ADP + dATP  (cytosol)
   Genes: g.207197.CDS.2787

25. ATP:AMP Phosphotransferase Ec:2.7.4.11
   ATP + dAMP(2-) <=> ADP + dADP  (cytosol)
   Genes: g.207197.CDS.1232

26. 5-Nucleotidase (GMP), EC 3.1.3.5
   GMP + Water => Guanosine + hydrogenphosphate  (cytosol)
   Genes: g.207197.CDS.374 or g.207197.CDS.396

27. Guanosine Aminohydrolase, EC 3.5.4.15
   Guanosine + Water + proton <=> Ammonium + xanthosine  (cytosol)
   Genes: g.207197.CDS.683

28. Purine-Nucleoside Phosphorylase (Xanthosine), EC 2.4.2.-, 2.4.2.1
   hydrogenphosphate + xanthosine <=> alpha-D-Ribose 1-phosphate + Xanthine  (cytosol)
   Genes: g.207197.CDS.1171

29. Purine-Nucleoside Phosphorylase (Adenosine), EC 2.4.2.1
   Adenosine + hydrogenphosphate <=> Adenine + alpha-D-Ribose 1-phosphate  (cytosol)
   Genes: g.207197.CDS.1171

30. 5-Nucleotidase (XMP), EC 3.1.3.5
   Water + Xanthosine 5-phosphate => hydrogenphosphate + xanthosine  (cytosol)
   Genes: g.207197.CDS.374 or g.207197.CDS.396

31. Nucleoside-Diphosphate Kinase (ATP:GDP), EC 2.7.4.6
   ATP + GDP <=> ADP + GTP  (cytosol)
   Genes: g.207197.CDS.2787

32. Nucleoside-Diphosphate Kinase (ATP:UDP), EC 2.7.4.6
   ATP + UDP <=> ADP + UTP  (cytosol)
   Genes: g.207197.CDS.2787

33. CTP Synthase (NH3), EC 6.3.4.2
   ATP + Ammonium + UTP => ADP + CTP + 2 proton + hydrogenphosphate  (cytosol)
   Genes: g.207197.CDS.2657 or g.207197.CDS.534

34. 5-Nucleotidase (dAMP), EC 3.1.3.5, 3.1.3.89
   dAMP(2-) + Water => 2-deoxyadenosine + hydrogenphosphate  (cytosol)
   Genes: g.207197.CDS.396 or g.207197.CDS.374

35. Deoxyadenosine Deaminase, EC 3.5.4.4
   2-deoxyadenosine + Water + proton => Deoxyinosine + Ammonium  (cytosol)
   Genes: g.207197.CDS.1141

36. 5-Nucleotidase (AMP), EC 3.1.3.5
   AMP + Water => Adenosine + hydrogenphosphate  (cytosol)
   Genes: g.207197.CDS.374 or g.207197.CDS.396

37. Adenosine Kinase, EC 2.7.1.20, 2.7.1.74
   Adenosine + ATP => ADP + AMP + proton  (cytosol)
   Genes: g.207197.CDS.1409

38. 3, 5-Cyclic-Nucleotide Phosphodiesterase, EC 3.1.4.17, 3.1.4.35
   3,5-cyclic GMP(1-) + Water => GMP + proton  (cytosol)
   Genes: g.207197.CDS.198

39. Ribonucleoside-Diphosphate Reductase (ADP), EC 1.17.4.1
   ADP + Reduced thioredoxin => dADP + Water + Oxidized thioredoxin  (cytosol)
   Genes: (g.207197.CDS.2579 or g.207197.CDS.2758) and (g.207197.CDS.2669 or g.207197.CDS.2481) and (g.207197.CDS.2754 or g.207197.CDS.2642)

40. Ribonucleoside-Diphosphate Reductase (GDP), EC 1.17.4.1
   GDP + Reduced thioredoxin => dGDP + Water + Oxidized thioredoxin  (cytosol)
   Genes: (g.207197.CDS.2754 or g.207197.CDS.2642) and (g.207197.CDS.2481 or g.207197.CDS.2669) and (g.207197.CDS.2579 or g.207197.CDS.2758)

41. Deoxyguanylate Kinase (dGMP:ATP), EC 2.7.4.12, 2.7.4.13, 2.7.4.8
   ATP + dGMP <=> ADP + dGDP  (cytosol)
   Genes: g.207197.CDS.5 or g.207197.CDS.5

42. Nucleoside-Diphosphate Kinase (ATP:dGDP), EC 2.7.4.6
   ATP + dGDP <=> ADP + dGTP  (cytosol)
   Genes: g.207197.CDS.2787

43. Nucleoside triphosphate tripolyhydrolase, EC 3.1.5.1
   dGTP + Water => Deoxyguanosine + triphosphate(5-)  (cytosol)
   Genes: g.207197.CDS.1339

44. ATP:Deoxyguanosine 5-Phosphotransferase
   ATP + Deoxyguanosine => ADP + dGMP + proton  (cytosol)

45. 5-Nucleotidase (dGMP), EC 3.1.3.5, 3.1.3.89
   dGMP + Water => Deoxyguanosine + hydrogenphosphate  (cytosol)
   Genes: g.207197.CDS.396 or g.207197.CDS.374

46. adenylate kinase (Inorganic triphosphate), EC 2.7.4.3
   AMP + triphosphate(5-) <=> ADP + Diphosphate  (cytosol)
   Genes: g.207197.CDS.1232

47. Ribonucleoside-Diphosphate Reductase (UDP), EC 1.17.4.1
   Reduced thioredoxin + UDP => dUDP + Water + Oxidized thioredoxin  (cytosol)
   Genes: (g.207197.CDS.2754 or g.207197.CDS.2642) and (g.207197.CDS.2579 or g.207197.CDS.2758) and (g.207197.CDS.2669 or g.207197.CDS.2481)

48. Thymidine Kinase (ATP:Thymidine), EC 2.7.1.145, 2.7.1.21
   ATP + Thymidine => ADP + dTMP + proton  (cytosol)
   Genes: g.207197.CDS.916

49. UMP Kinase, EC 2.7.4.14, 2.7.4.22, 2.7.4.4
   ATP + UMP <=> ADP + UDP  (cytosol)
   Genes: g.207197.CDS.1022 or g.207197.CDS.1232 or g.207197.CDS.5

50. ITPcytidine 5-phosphotransferase
   Cytidine + ITP(3-) => CMP + proton + IDP(3-)  (cytosol)
   Genes: g.207197.CDS.2729

51. Nucleoside-Diphosphate Kinase (ATP:IDP), EC 2.7.4.6
   ATP + IDP(3-) <=> ADP + ITP(3-)  (cytosol)
   Genes: g.207197.CDS.2787

Subsystem: Nucleotide interconversion